One subsystem of bsubtilis (hollowjellyfish0405/GEM-Analysis-gapseq-AlphaGEM-Zebrafish), a genome-scale metabolic model of an organism or community that the file does not name: 34 reactions and 5 genes.

reaction | equation | compartment | EC | gene rule | PMID
Butanoate:CoA ligase (AMP-forming) | ATP + CoA + Butyrate → PPi + H+ + AMP + Butyryl-CoA | cytosol | 6.2.1.3 | sp_O07610_O07610 or sp_O31826_O31826 or sp_P94547_P94547 | -
Palmitate:CoA ligase (AMP-forming) | ATP + CoA + Palmitate → PPi + H+ + AMP + Palmitoyl-CoA | cytosol | 6.2.1.3 | sp_O07610_O07610 or sp_O31826_O31826 or sp_P94547_P94547 | -
Ferulate:CoA ligase (AMP-forming) | ATP + CoA + Ferulate → PPi + H+ + AMP + Feruloyl-CoA | cytosol | 6.2.1.34 | sp_O31826_O31826 or sp_P23971_P23971 or sp_P96575_P96575 | -
FACOAL140(ISO) | ATP + CoA + fa1 → PPi + AMP + fa1coa | cytosol | 6.2.1.3 | sp_O07610_O07610 or sp_O31826_O31826 or sp_P94547_P94547 | -
FACOAL150(anteiso) | ATP + CoA + fa4 → PPi + AMP + fa4coa | cytosol | 6.2.1.3 | sp_O07610_O07610 or sp_O31826_O31826 or sp_P94547_P94547 | -
FACOAL150(ISO) | ATP + CoA + fa3 → PPi + AMP + fa3coa | cytosol | 6.2.1.3 | sp_O07610_O07610 or sp_O31826_O31826 or sp_P94547_P94547 | -
FACOAL160(ISO) | ATP + CoA + fa6 → PPi + AMP + fa6coa | cytosol | 6.2.1.3 | sp_O07610_O07610 or sp_O31826_O31826 or sp_P94547_P94547 | -
FACOAL170(anteiso) | ATP + CoA + fa12 → PPi + AMP + fa12coa | cytosol | 6.2.1.3 | sp_O07610_O07610 or sp_O31826_O31826 or sp_P94547_P94547 | -
FACOAL170(ISO) | ATP + CoA + fa11 → PPi + AMP + fa11coa | cytosol | 6.2.1.3 | sp_O07610_O07610 or sp_O31826_O31826 or sp_P94547_P94547 | -
acyl-coenzyme A ligase | ATP + CoA + Myristic acid → PPi + H+ + AMP + Myristoyl-CoA | cytosol | 6.2.1.3 | sp_O07610_O07610 or sp_O31826_O31826 or sp_P94547_P94547 | -
fatty-acid-CoA ligase (decanoate transport via vectoral Co-A coupling) | ATP [cytosol] + CoA [cytosol] + H+ [extracellular space] + Decanoate [extracellular space] → PPi [cytosol] + 2 H+ [cytosol] + AMP [cytosol] + Decanoyl-CoA [cytosol] | several | 6.2.1.3 | sp_O07610_O07610 or sp_O31826_O31826 or sp_P94547_P94547 | -
fatty-acid-CoA ligase (dodecanoate transport via vectoral Co-A coupling) | ATP [cytosol] + CoA [cytosol] + H+ [extracellular space] + ddca [extracellular space] → PPi [cytosol] + 2 H+ [cytosol] + AMP [cytosol] + Lauroyl-CoA [cytosol] | several | 6.2.1.3 | sp_O07610_O07610 or sp_O31826_O31826 or sp_P94547_P94547 | -
fatty-acid-CoA ligase (tetradecanoate transport via vectoral Co-A coupling) | ATP [cytosol] + CoA [cytosol] + H+ [extracellular space] + Myristic acid [extracellular space] → PPi [cytosol] + 2 H+ [cytosol] + AMP [cytosol] + Myristoyl-CoA [cytosol] | several | 6.2.1.3 | sp_O07610_O07610 or sp_O31826_O31826 or sp_P94547_P94547 | -
fatty-acid-CoA ligase (tetradecenoate transport via vectoral Co-A coupling) | ATP [cytosol] + CoA [cytosol] + H+ [extracellular space] + tetradecenoate [extracellular space] → PPi [cytosol] + H+ [cytosol] + AMP [cytosol] + Tetradecenoyl-CoA [cytosol] | several | 6.2.1.3 | sp_O07610_O07610 or sp_O31826_O31826 or sp_P94547_P94547 | -
fatty-acid-CoA ligase (hexadecanoate transport via vectoral Co-A coupling) | ATP [cytosol] + CoA [cytosol] + H+ [extracellular space] + Palmitate [extracellular space] → PPi [cytosol] + 2 H+ [cytosol] + AMP [cytosol] + Palmitoyl-CoA [cytosol] | several | 6.2.1.3 | sp_O07610_O07610 or sp_O31826_O31826 or sp_P94547_P94547 | -
fatty-acid-CoA ligase (hexadecenoate transport via vectoral Co-A coupling) | ATP [cytosol] + CoA [cytosol] + H+ [extracellular space] + hexadecenoate [extracellular space] → PPi [cytosol] + H+ [cytosol] + AMP [cytosol] + Hexadecenoyl-CoA [cytosol] | several | 6.2.1.3 | sp_O07610_O07610 or sp_O31826_O31826 or sp_P94547_P94547 | -
fatty-acid-CoA ligase (octadecanoate transport via vectoral Co-A coupling) | ATP [cytosol] + CoA [cytosol] + H+ [extracellular space] + ocdca [extracellular space] → PPi [cytosol] + 2 H+ [cytosol] + AMP [cytosol] + strcoa [cytosol] | several | 6.2.1.3 | sp_O07610_O07610 or sp_O31826_O31826 or sp_P94547_P94547 | -
fatty-acid-CoA ligase (octadecenoate transport via vectoral Co-A coupling) | ATP [cytosol] + CoA [cytosol] + H+ [extracellular space] + octadecenoate [extracellular space] → PPi [cytosol] + H+ [cytosol] + AMP [cytosol] + Octadecenoyl-CoA [cytosol] | several | 6.2.1.3 | sp_O07610_O07610 or sp_O31826_O31826 or sp_P94547_P94547 | -
fatty-acid-CoA ligase (hexanoate transport via vectoral Co-A coupling) | ATP [cytosol] + CoA [cytosol] + H+ [extracellular space] + Hexanoate [extracellular space] → PPi [cytosol] + 2 H+ [cytosol] + AMP [cytosol] + Hexanoyl-CoA [cytosol] | several | 6.2.1.3 | sp_O07610_O07610 or sp_O31826_O31826 or sp_P94547_P94547 | -
fatty-acid-CoA ligase (octanoate transport via vectoral Co-A coupling) | ATP [cytosol] + CoA [cytosol] + H+ [extracellular space] + octanoate [extracellular space] → PPi [cytosol] + 2 H+ [cytosol] + AMP [cytosol] + Octanoyl-CoA [cytosol] | several | 6.2.1.3 | sp_O07610_O07610 or sp_O31826_O31826 or sp_P94547_P94547 | -
octanoyl-CoA ligase | ATP + CoA + octanoate → PPi + H+ + AMP + Octanoyl-CoA | cytosol | 6.2.1.3 | sp_O07610_O07610 or sp_O31826_O31826 or sp_P94547_P94547 | -
fatty-acid--CoA ligase (octadecynoate) | ATP + CoA + octadecynoate → PPi + AMP + Octadecynoyl-CoA | cytosol | 6.2.1.3 | sp_O07610_O07610 or sp_O31826_O31826 or sp_P94547_P94547 | -
acyl-coenzyme A ligase | ATP + CoA + ocdca → PPi + H+ + AMP + strcoa | cytosol | 6.2.1.3 | sp_O07610_O07610 or sp_O31826_O31826 or sp_P94547_P94547 | -
acyl-coenzyme A ligase | ATP + CoA + ddca → PPi + H+ + AMP + Lauroyl-CoA | cytosol | 6.2.1.3 | sp_O07610_O07610 or sp_O31826_O31826 or sp_P94547_P94547 | -
fatty-acid--CoA ligase (decanoate), peroxisomal | ATP + CoA + Decanoate → PPi + H+ + AMP + Decanoyl-CoA | cytosol | 6.2.1.3 | sp_O07610_O07610 or sp_O31826_O31826 or sp_P94547_P94547 | -
fatty-acid--CoA ligase (Iso-C16:1) | ATP + CoA + Fatty acid (Iso-C16:1) ⇌ PPi + H+ + AMP + Iso-C16:1 CoA | cytosol | 6.2.1.3 | sp_O07610_O07610 or sp_O31826_O31826 or sp_P94547_P94547 | -
fatty-acid--CoA ligase (anteiso-C17:1) | ATP + CoA + Fatty acid (Anteiso-C17:1) ⇌ PPi + H+ + AMP + Anteiso-C17:1 CoA | cytosol | 6.2.1.3 | sp_O07610_O07610 or sp_O31826_O31826 or sp_P94547_P94547 | -
fatty-acid--CoA ligase (Iso-C17:1) | ATP + CoA + Fatty acid (Iso-C17:1) ⇌ PPi + H+ + AMP + Iso-C17:1 CoA | cytosol | 6.2.1.3 | sp_O07610_O07610 or sp_O31826_O31826 or sp_P94547_P94547 | -
fatty-acid--CoA ligase (Iso-C14:0) | ATP + CoA + fa1 → PPi + AMP + Iso-C14:0 CoA | cytosol | 6.2.1.3 | sp_O07610_O07610 or sp_O31826_O31826 or sp_P94547_P94547 | -
fatty-acid--CoA ligase (anteiso-C15:0) | ATP + CoA + fa4 → PPi + AMP + Anteiso-C15:0 CoA | cytosol | 6.2.1.3 | sp_O07610_O07610 or sp_O31826_O31826 or sp_P94547_P94547 | -
fatty-acid--CoA ligase (Iso-C15:0) | ATP + CoA + fa3 → PPi + AMP + Iso-C15:0 CoA | cytosol | 6.2.1.3 | sp_O07610_O07610 or sp_O31826_O31826 or sp_P94547_P94547 | -
fatty-acid--CoA ligase (Iso-C16:0) | ATP + CoA + fa6 → PPi + AMP + Iso-C16:0 CoA | cytosol | 6.2.1.3 | sp_O07610_O07610 or sp_O31826_O31826 or sp_P94547_P94547 | -
fatty-acid--CoA ligase (Iso-C17:0) | ATP + CoA + fa11 → PPi + AMP + Iso-C17:0 CoA | cytosol | 6.2.1.3 | sp_O07610_O07610 or sp_O31826_O31826 or sp_P94547_P94547 | -
acyl coa transferase (c18:1(c9)) | ATP + CoA + Oleate → PPi + H+ + AMP + cis-octadec-9-enoyl-coa | cytosol | 6.2.1.3 | sp_O07610_O07610 or sp_O31826_O31826 or sp_P94547_P94547 | -

Genes: sp_O07610_O07610, sp_O31826_O31826, sp_P94547_P94547, sp_P23971_P23971, sp_P96575_P96575

Subsystem: 6-gingerol analog biosynthesis (engineered)